A KEGG organism pathway
Organism: Candidatus Portiera aleyrodidarum MED (Bemisia tabaci) (Prokaryotes > Bacteria > other Gammaproteobacteria > Portiera)
Derived from the reference map by orthology, which does not show that the pathway is active here.

Reactions
- NADP+ => NADPH. 6-Phospho-D-gluconate + NADP+ <=> D-Ribulose 5-phosphate + CO2 + NADPH + H+ (R01528, EC 1.1.1.44). Catalysed by 6-phosphogluconate dehydrogenase: O3E_00375.
- NADP+ => NADPH. beta-D-Glucose 6-phosphate + NADP+ <=> D-Glucono-1,5-lactone 6-phosphate + NADPH + H+ (R02736, EC 1.1.1.363, 1.1.1.49). Catalysed by glucose-6-phosphate 1-dehydrogenase: O3E_01230.

The pathway described above: Glutathione metabolism - Candidatus Portiera aleyrodidarum MED (Bemisia tabaci)
KEGG pathway paly00480
Class: Metabolism > Metabolism of other amino acids
